One subsystem of BPE_RA9 (Devlin-Moyer/macaw), a genome-scale metabolic model of an organism or community that the file does not name: 4 reactions and 4 genes.

1. 3-phosphoshikimate 1-carboxyvinyltransferase;5-enolpyruvoylshikimate-3-phosphate synthase, EC 2.5.1.19
   phosphoenolpyruvate + shikimate 3-phosphate <-> 5-enolpyruvoyl-shikimate 3-phosphate + phosphate  (system)
   Genes: BP0948

2. chorismate synthase, EC 4.2.3.5
   5-enolpyruvoyl-shikimate 3-phosphate -> chorismate + phosphate  (system)
   Genes: BP1462

3. dehydroquinate dehydratase;3-dehydroquinate dehydratase, EC 4.2.1.10
   3-dehydroquinate <-> 3-dehydroshikimate + H2O  (system)
   Genes: BP2998

4. shikimate dehydrogenase;shikimate 5-dehydrogenase, EC 1.1.1.25
   3-dehydroshikimate + NADPH + H+ -> NADP+ + shikimate  (system)
   Genes: BP3004

Subsystem: chorismate biosynthesis from 3-dehydroquinate